A KEGG organism pathway
Organism: Bacillus safensis (Prokaryotes > Bacteria > Bacilli > Bacillus)
Genes are placed on KEGG's reference pathway by orthology. The organism may not use every step.

[Reaction sequence 1]
1. Pyruvate => (S)-2-Acetolactate. (S)-2-Acetolactate + CO2 <=> 2 Pyruvate (R00226, EC 2.2.1.6). Catalysed by acetolactate synthase I/II/III large subunit: BSL056_01760, BSL056_13795, BSL056_18060; acetolactate synthase I/III small subunit: BSL056_13790.
2. (S)-2-Acetolactate <=> 3-Hydroxy-3-methyl-2-oxobutanoic acid (R05071, EC 1.1.1.86). Catalysed by ketol-acid reductoisomerase: BSL056_13785.
3. 3-Hydroxy-3-methyl-2-oxobutanoic acid => (R)-2,3-Dihydroxy-3-methylbutanoate. (R)-2,3-Dihydroxy-3-methylbutanoate + NADP+ <=> 3-Hydroxy-3-methyl-2-oxobutanoic acid + NADPH + H+ (R04440, EC 1.1.1.86). Catalysed by ketol-acid reductoisomerase: BSL056_13785.
Alternative to steps 2-3: (S)-2-Acetolactate => (R)-2,3-Dihydroxy-3-methylbutanoate. (R)-2,3-Dihydroxy-3-methylbutanoate + NADP+ <=> (S)-2-Acetolactate + NADPH + H+ (R04439, EC 1.1.1.86). Catalysed by ketol-acid reductoisomerase: BSL056_13785.
4. (R)-2,3-Dihydroxy-3-methylbutanoate => 3-Methyl-2-oxobutanoic acid. (R)-2,3-Dihydroxy-3-methylbutanoate <=> 3-Methyl-2-oxobutanoic acid + H2O (R04441, EC 4.2.1.9). Catalysed by dihydroxy-acid dehydratase: BSL056_10790.
5. 3-Methyl-2-oxobutanoic acid <=> L-Valine. L-Valine + 2-Oxoglutarate <=> 3-Methyl-2-oxobutanoic acid + L-Glutamate (R01214, EC 2.6.1.42). Catalysed by branched-chain amino acid aminotransferase: BSL056_13800, BSL056_19090.
6. New starting compound: 2-Oxobutanoate => (S)-2-Aceto-2-hydroxybutanoate. Pyruvate + 2-Oxobutanoate <=> (S)-2-Aceto-2-hydroxybutanoate + CO2 (R08648, EC 2.2.1.6). Catalysed by acetolactate synthase I/II/III large subunit: BSL056_01760, BSL056_13795, BSL056_18060; acetolactate synthase I/III small subunit: BSL056_13790.
7. (S)-2-Aceto-2-hydroxybutanoate <=> (R)-3-Hydroxy-3-methyl-2-oxopentanoate (R05069, EC 1.1.1.86). Catalysed by ketol-acid reductoisomerase: BSL056_13785.
8. (R)-3-Hydroxy-3-methyl-2-oxopentanoate => (R)-2,3-Dihydroxy-3-methylpentanoate. (R)-2,3-Dihydroxy-3-methylpentanoate + NADP+ <=> (R)-3-Hydroxy-3-methyl-2-oxopentanoate + NADPH + H+ (R05068, EC 1.1.1.86). Catalysed by ketol-acid reductoisomerase: BSL056_13785.
9. (R)-2,3-Dihydroxy-3-methylpentanoate => (S)-3-Methyl-2-oxopentanoic acid. (R)-2,3-Dihydroxy-3-methylpentanoate <=> (S)-3-Methyl-2-oxopentanoic acid + H2O (R05070, EC 4.2.1.9). Catalysed by dihydroxy-acid dehydratase: BSL056_10790.
10. (S)-3-Methyl-2-oxopentanoic acid <=> L-Isoleucine. L-Isoleucine + 2-Oxoglutarate <=> (S)-3-Methyl-2-oxopentanoic acid + L-Glutamate (R02199, EC 2.6.1.42). Catalysed by branched-chain amino acid aminotransferase: BSL056_13800, BSL056_19090.

[Reaction sequence 2]
1. L-Aspartate => 4-Phospho-L-aspartate. ATP + L-Aspartate <=> ADP + 4-Phospho-L-aspartate (R00480, EC 2.7.2.4). Catalysed by aspartate kinase: BSL056_02090, BSL056_08200, BSL056_14240.
2. 4-Phospho-L-aspartate => L-Aspartate 4-semialdehyde. L-Aspartate 4-semialdehyde + Orthophosphate + NADP+ <=> 4-Phospho-L-aspartate + NADPH + H+ (R02291, EC 1.2.1.11). Catalysed by aspartate-semialdehyde dehydrogenase: BSL056_08195.
3. L-Aspartate 4-semialdehyde => (2S,4S)-4-Hydroxy-2,3,4,5-tetrahydrodipicolinate. L-Aspartate 4-semialdehyde + Pyruvate <=> (2S,4S)-4-Hydroxy-2,3,4,5-tetrahydrodipicolinate + H2O (R10147, EC 4.3.3.7). Catalysed by 4-hydroxy-tetrahydrodipicolinate synthase: BSL056_08205, BSL056_16685.
4. (2S,4S)-4-Hydroxy-2,3,4,5-tetrahydrodipicolinate => 2,3,4,5-Tetrahydrodipicolinate. 2,3,4,5-Tetrahydrodipicolinate + NAD+ + H2O <=> (2S,4S)-4-Hydroxy-2,3,4,5-tetrahydrodipicolinate + NADH + H+ (R04198, EC 1.17.1.8). Catalysed by 4-hydroxy-tetrahydrodipicolinate reductase: BSL056_11085. Alternatively: 2,3,4,5-Tetrahydrodipicolinate + NADP+ + H2O <=> (2S,4S)-4-Hydroxy-2,3,4,5-tetrahydrodipicolinate + NADPH + H+ (R04199, EC 1.17.1.8). Catalysed by 4-hydroxy-tetrahydrodipicolinate reductase: BSL056_11085.
5. 2,3,4,5-Tetrahydrodipicolinate => N-Acetyl-L-2-amino-6-oxopimelate. 2,3,4,5-Tetrahydrodipicolinate + Acetyl-CoA + H2O <=> N-Acetyl-L-2-amino-6-oxopimelate + CoA (R04364, EC 2.3.1.89). Catalysed by tetrahydrodipicolinate N-acetyltransferase: BSL056_06845.
6. N-Acetyl-L-2-amino-6-oxopimelate => N6-Acetyl-LL-2,6-diaminoheptanedioate. N6-Acetyl-LL-2,6-diaminoheptanedioate + 2-Oxoglutarate <=> N-Acetyl-L-2-amino-6-oxopimelate + L-Glutamate (R04467, EC 2.6.1.-). Catalysed by aminotransferase: BSL056_06720.
7. N6-Acetyl-LL-2,6-diaminoheptanedioate => LL-2,6-Diaminoheptanedioate. N6-Acetyl-LL-2,6-diaminoheptanedioate + H2O <=> Acetate + LL-2,6-Diaminoheptanedioate (R02733, EC 3.5.1.47). Catalysed by N-acetyldiaminopimelate deacetylase: BSL056_06850.
8. LL-2,6-Diaminoheptanedioate <=> meso-2,6-Diaminoheptanedioate (R02735, EC 5.1.1.7). Catalysed by diaminopimelate epimerase: BSL056_16205.
9. meso-2,6-Diaminoheptanedioate => L-Lysine. meso-2,6-Diaminoheptanedioate <=> L-Lysine + CO2 (R00451, EC 4.1.1.20). Catalysed by diaminopimelate decarboxylase: BSL056_11535.

[Reaction sequence 3 (genes listed for only part of it)]
1. L-Aspartate => 4-Phospho-L-aspartate. Reaction R00480 (BSL056_02090, BSL056_08200, BSL056_14240), as in step 1 of reaction sequence 2.
2. 4-Phospho-L-aspartate => L-Aspartate 4-semialdehyde. Reaction R02291 (BSL056_08195), as in step 2 of reaction sequence 2.
3. L-Aspartate 4-semialdehyde => L-Homoserine. L-Homoserine + NAD+ <=> L-Aspartate 4-semialdehyde + NADH + H+ (R01773, EC 1.1.1.3). Catalysed by homoserine dehydrogenase: BSL056_16250. Alternatively: L-Homoserine + NADP+ <=> L-Aspartate 4-semialdehyde + NADPH + H+ (R01775, EC 1.1.1.3). Catalysed by homoserine dehydrogenase: BSL056_16250.
4. L-Homoserine => O-Succinyl-L-homoserine. Succinyl-CoA + L-Homoserine <=> CoA + O-Succinyl-L-homoserine (R01777, EC 2.3.1.46). Catalysed by homoserine O-succinyltransferase/O-acetyltransferase: BSL056_10815.
5. O-Succinyl-L-homoserine => L-Cystathionine. O-Succinyl-L-homoserine + L-Cysteine <=> L-Cystathionine + Succinate (R03260, EC 2.5.1.48). Catalysed by cystathionine gamma-synthase: BSL056_05865.
6. From the product of step 3: L-Homoserine => O-Phospho-L-homoserine. ATP + L-Homoserine <=> ADP + O-Phospho-L-homoserine (R01771, EC 2.7.1.39). Catalysed by homoserine kinase: BSL056_16240.
7. O-Phospho-L-homoserine => L-Cystathionine. Reaction R13363. No gene is listed for this step.
8. L-Cystathionine => L-Homocysteine. L-Cystathionine + H2O <=> L-Homocysteine + Ammonia + Pyruvate (R01286, EC 4.4.1.13). Catalysed by cysteine-S-conjugate beta-lyase: BSL056_05870; cysteine-S-conjugate beta-lyase: BSL056_15885.
9. L-Homocysteine => L-Methionine. 5-Methyltetrahydrofolate + L-Homocysteine <=> Tetrahydrofolate + L-Methionine (R00946, EC 2.1.1.13). Catalysed by 5-methyltetrahydrofolate--homocysteine methyltransferase: BSL056_05430; methionine synthase / methylenetetrahydrofolate reductase (NADH): BSL056_05435. Alternatively: 5-Methyltetrahydropteroyltri-L-glutamate + L-Homocysteine <=> Tetrahydropteroyltri-L-glutamate + L-Methionine (R04405, EC 2.1.1.14). Catalysed by 5-methyltetrahydropteroyltriglutamate--homocysteine methyltransferase: BSL056_06400.

[Reaction sequence 4]
1. 5-Phospho-alpha-D-ribose 1-diphosphate => 1-(5-Phospho-D-ribosyl)-ATP. 1-(5-Phospho-D-ribosyl)-ATP + Diphosphate <=> ATP + 5-Phospho-alpha-D-ribose 1-diphosphate (R01071, EC 2.4.2.17). Catalysed by ATP phosphoribosyltransferase: BSL056_17385; ATP phosphoribosyltransferase regulatory subunit: BSL056_17390.
2. 1-(5-Phospho-D-ribosyl)-ATP => Phosphoribosyl-AMP. 1-(5-Phospho-D-ribosyl)-ATP + H2O <=> Phosphoribosyl-AMP + Diphosphate (R04035, EC 3.6.1.31). Catalysed by phosphoribosyl-AMP cyclohydrolase / phosphoribosyl-ATP pyrophosphohydrolase: BSL056_17355.
3. Phosphoribosyl-AMP => 5-(5-Phospho-D-ribosylaminoformimino)-1-(5-phosphoribosyl)-imidazole-4-carboxamide. Phosphoribosyl-AMP + H2O <=> 5-(5-Phospho-D-ribosylaminoformimino)-1-(5-phosphoribosyl)-imidazole-4-carboxamide (R04037, EC 3.5.4.19). Catalysed by phosphoribosyl-AMP cyclohydrolase / phosphoribosyl-ATP pyrophosphohydrolase: BSL056_17355.
4. 5-(5-Phospho-D-ribosylaminoformimino)-1-(5-phosphoribosyl)-imidazole-4-carboxamide <=> N-(5'-Phospho-D-1'-ribulosylformimino)-5-amino-1-(5''-phospho-D-ribosyl)-4-imidazolecarboxamide (R04640, EC 5.3.1.16). Catalysed by phosphoribosylformimino-5-aminoimidazole carboxamide ribotide isomerase: BSL056_17365.
5. N-(5'-Phospho-D-1'-ribulosylformimino)-5-amino-1-(5''-phospho-D-ribosyl)-4-imidazolecarboxamide => D-erythro-1-(Imidazol-4-yl)glycerol 3-phosphate. N-(5'-Phospho-D-1'-ribulosylformimino)-5-amino-1-(5''-phospho-D-ribosyl)-4-imidazolecarboxamide + L-Glutamine <=> D-erythro-1-(Imidazol-4-yl)glycerol 3-phosphate + 1-(5'-Phosphoribosyl)-5-amino-4-imidazolecarboxamide + L-Glutamate (R04558, EC 4.3.2.10). Catalysed by imidazole glycerol-phosphate synthase subunit HisF: BSL056_17360; imidazole glycerol-phosphate synthase subunit HisH: BSL056_17370.
6. D-erythro-1-(Imidazol-4-yl)glycerol 3-phosphate => 3-(Imidazol-4-yl)-2-oxopropyl phosphate. D-erythro-1-(Imidazol-4-yl)glycerol 3-phosphate <=> 3-(Imidazol-4-yl)-2-oxopropyl phosphate + H2O (R03457, EC 4.2.1.19). Catalysed by imidazoleglycerol-phosphate dehydratase: BSL056_17375.
7. 3-(Imidazol-4-yl)-2-oxopropyl phosphate => L-Histidinol phosphate. L-Histidinol phosphate + 2-Oxoglutarate <=> 3-(Imidazol-4-yl)-2-oxopropyl phosphate + L-Glutamate (R03243, EC 2.6.1.9). Catalysed by histidinol-phosphate aminotransferase: BSL056_11150.
8. L-Histidinol phosphate => L-Histidinol. L-Histidinol phosphate + H2O <=> L-Histidinol + Orthophosphate (R03013, EC 3.1.3.15). Catalysed by histidinol-phosphatase (PHP family): BSL056_14735.
9. L-Histidinol => L-Histidinal. L-Histidinol + NAD+ <=> L-Histidinal + NADH + H+ (R03012, EC 1.1.1.23). Catalysed by histidinol dehydrogenase: BSL056_17380.
10. L-Histidinal => L-Histidine. L-Histidinal + H2O + NAD+ <=> L-Histidine + NADH + H+ (R01163, EC 1.1.1.23). Catalysed by histidinol dehydrogenase: BSL056_17380.

[Reaction sequence 5]
1. Glycerone phosphate <=> D-Glyceraldehyde 3-phosphate. D-Glyceraldehyde 3-phosphate <=> Glycerone phosphate (R01015, EC 5.3.1.1). Catalysed by triosephosphate isomerase (TIM): BSL056_17050.
2. D-Glyceraldehyde 3-phosphate <=> 3-Phospho-D-glyceroyl phosphate. D-Glyceraldehyde 3-phosphate + Orthophosphate + NAD+ <=> 3-Phospho-D-glyceroyl phosphate + NADH + H+ (R01061, EC 1.2.1.12, 1.2.1.59). Catalysed by glyceraldehyde 3-phosphate dehydrogenase (phosphorylating): BSL056_17060; glyceraldehyde-3-phosphate dehydrogenase (NAD(P)+) (phosphorylating): BSL056_14445. Alternatively: D-Glyceraldehyde 3-phosphate + Orthophosphate + NADP+ <=> 3-Phospho-D-glyceroyl phosphate + NADPH + H+ (R01063, EC 1.2.1.59). Catalysed by glyceraldehyde-3-phosphate dehydrogenase (NAD(P)+) (phosphorylating): BSL056_14445.
3. 3-Phospho-D-glyceroyl phosphate <=> 3-Phospho-D-glycerate. ATP + 3-Phospho-D-glycerate <=> ADP + 3-Phospho-D-glyceroyl phosphate (R01512, EC 2.7.2.3). Catalysed by phosphoglycerate kinase: BSL056_17055.
4. 3-Phospho-D-glycerate <=> 2-Phospho-D-glycerate. 2-Phospho-D-glycerate <=> 3-Phospho-D-glycerate (R01518, EC 5.4.2.11, 5.4.2.12). Catalysed by 2,3-bisphosphoglycerate-dependent phosphoglycerate mutase: BSL056_04405; 2,3-bisphosphoglycerate-independent phosphoglycerate mutase: BSL056_17045.
5. 2-Phospho-D-glycerate <=> Phosphoenolpyruvate. 2-Phospho-D-glycerate <=> Phosphoenolpyruvate + H2O (R00658, EC 4.2.1.11). Catalysed by enolase 1/2/3: BSL056_17040.
6. Phosphoenolpyruvate => Pyruvate. ATP + Pyruvate <=> ADP + Phosphoenolpyruvate (R00200, EC 2.7.1.40). Catalysed by pyruvate kinase: BSL056_14510.

[Reaction sequence 6]
1. L-Glutamate => N-Acetyl-L-glutamate. Acetyl-CoA + L-Glutamate <=> CoA + N-Acetyl-L-glutamate (R00259, EC 2.3.1.1). Catalysed by glutamate N-acetyltransferase / amino-acid N-acetyltransferase: BSL056_05515.
2. N-Acetyl-L-glutamate => N-Acetyl-L-glutamate 5-phosphate. ATP + N-Acetyl-L-glutamate <=> ADP + N-Acetyl-L-glutamate 5-phosphate (R02649, EC 2.7.2.8). Catalysed by acetylglutamate kinase: BSL056_05520.
3. N-Acetyl-L-glutamate 5-phosphate => N-Acetyl-L-glutamate 5-semialdehyde. N-Acetyl-L-glutamate 5-semialdehyde + Orthophosphate + NADP+ <=> N-Acetyl-L-glutamate 5-phosphate + NADPH + H+ (R03443, EC 1.2.1.38). Catalysed by N-acetyl-gamma-glutamyl-phosphate reductase: BSL056_05510.
4. N-Acetyl-L-glutamate 5-semialdehyde => N-Acetylornithine. N-Acetylornithine + 2-Oxoglutarate <=> N-Acetyl-L-glutamate 5-semialdehyde + L-Glutamate (R02283, EC 2.6.1.11). Catalysed by acetylornithine/N-succinyldiaminopimelate aminotransferase: argD (BSL056_05525).
5. N-Acetylornithine => L-Ornithine. N-Acetylornithine + H2O <=> Acetate + L-Ornithine (R00669, EC 3.5.1.16). Catalysed by acetylornithine deacetylase: BSL056_03245. Alternatively: N-Acetylornithine + L-Glutamate <=> L-Ornithine + N-Acetyl-L-glutamate (R02282, EC 2.3.1.35). Catalysed by glutamate N-acetyltransferase / amino-acid N-acetyltransferase: BSL056_05515.

[Reaction sequence 7]
1. L-Methionine => S-Adenosyl-L-methionine. Orthophosphate + Diphosphate + S-Adenosyl-L-methionine <=> ATP + L-Methionine + H2O (R00177, EC 2.5.1.6). Catalysed by S-adenosylmethionine synthetase: BSL056_15140.
2. S-Adenosyl-L-methionine <=> S-Adenosyl-L-homocysteine (R10404, EC 2.1.1.-). Catalysed by putative AdoMet-dependent methyltransferase: BSL056_12980.
3. S-Adenosyl-L-homocysteine => S-Ribosyl-L-homocysteine. S-Adenosyl-L-homocysteine + H2O <=> S-Ribosyl-L-homocysteine + Adenine (R00194, EC 3.2.2.9). Catalysed by adenosylhomocysteine nucleosidase: BSL056_12975.
4. S-Ribosyl-L-homocysteine => L-Homocysteine. S-Ribosyl-L-homocysteine <=> (S)-4,5-Dihydroxypentane-2,3-dione + L-Homocysteine (R01291, EC 4.4.1.21). Catalysed by S-ribosylhomocysteine lyase: BSL056_15240.
5. L-Homocysteine => L-Cystathionine. O-Acetyl-L-serine + L-Homocysteine <=> L-Cystathionine + Acetate (R10305, EC 2.5.1.134). Catalysed by cystathionine beta-synthase (O-acetyl-L-serine): BSL056_12970.
6. L-Cystathionine => L-Cysteine. L-Cystathionine + H2O <=> L-Cysteine + Ammonia + 2-Oxobutanoate (R01001, EC 4.4.1.1). Catalysed by cystathionine gamma-lyase / homocysteine desulfhydrase: BSL056_12965.

[Reaction sequence 8]
1. D-Fructose 6-phosphate + D-Glyceraldehyde 3-phosphate <=> D-Erythrose 4-phosphate + D-Xylulose 5-phosphate (R01067, EC 2.2.1.1). Catalysed by transketolase: BSL056_09585, BSL056_12745, BSL056_12750.
2. D-Erythrose 4-phosphate + D-Fructose 6-phosphate <=> Sedoheptulose 7-phosphate + D-Glyceraldehyde 3-phosphate. Sedoheptulose 7-phosphate + D-Glyceraldehyde 3-phosphate <=> D-Erythrose 4-phosphate + D-Fructose 6-phosphate (R08575, EC 2.2.1.2). Catalysed by transaldolase: BSL056_18430.
3. Sedoheptulose 7-phosphate + D-Glyceraldehyde 3-phosphate <=> D-Ribose 5-phosphate + D-Xylulose 5-phosphate (R01641, EC 2.2.1.1). Catalysed by transketolase: BSL056_09585, BSL056_12745, BSL056_12750.
4. D-Xylulose 5-phosphate <=> D-Ribulose 5-phosphate. D-Ribulose 5-phosphate <=> D-Xylulose 5-phosphate (R01529, EC 5.1.3.1). Catalysed by ribulose-phosphate 3-epimerase: BSL056_07685.
5. D-Ribulose 5-phosphate <=> D-Ribose 5-phosphate. D-Ribose 5-phosphate <=> D-Ribulose 5-phosphate (R01056, EC 5.3.1.6). Catalysed by ribose 5-phosphate isomerase B: BSL056_18345.

[Reaction sequence 9]
1. D-Ribulose 5-phosphate + Formaldehyde <=> D-arabino-Hex-3-ulose 6-phosphate (R05338, EC 4.1.2.43). Catalysed by 3-hexulose-6-phosphate synthase: BSL056_12835.
2. D-arabino-Hex-3-ulose 6-phosphate <=> D-Fructose 6-phosphate (R05339, EC 5.3.1.27). Catalysed by 6-phospho-3-hexuloisomerase: BSL056_12830.
3. D-Fructose 6-phosphate <=> D-Fructose 1,6-bisphosphate. ATP + D-Fructose 6-phosphate <=> ADP + D-Fructose 1,6-bisphosphate (R00756, EC 2.7.1.11). Catalysed by 6-phosphofructokinase 1: BSL056_14515.
4. D-Fructose 1,6-bisphosphate <=> D-Glyceraldehyde 3-phosphate. D-Fructose 1,6-bisphosphate <=> Glycerone phosphate + D-Glyceraldehyde 3-phosphate (R01068, EC 4.1.2.13). Catalysed by fructose-bisphosphate aldolase, class II: BSL056_18435.

[Reaction sequence 10]
1. 3-Phospho-D-glycerate <=> 3-Phosphonooxypyruvate. 3-Phospho-D-glycerate + NAD+ <=> 3-Phosphonooxypyruvate + NADH + H+ (R01513, EC 1.1.1.95). Catalysed by D-3-phosphoglycerate dehydrogenase / 2-oxoglutarate reductase: BSL056_11390.
2. 3-Phosphonooxypyruvate <=> O-Phospho-L-serine. O-Phospho-L-serine + 2-Oxoglutarate <=> 3-Phosphonooxypyruvate + L-Glutamate (R04173, EC 2.6.1.52). Catalysed by phosphoserine aminotransferase: BSL056_05030.
3. O-Phospho-L-serine => L-Serine. O-Phospho-L-serine + H2O <=> L-Serine + Orthophosphate (R00582, EC 3.1.3.3). Catalysed by phosphoserine phosphatase: BSL056_14395.

[Reaction sequence 11]
1. Oxaloacetate + Acetyl-CoA => Citrate. Citrate + CoA <=> Acetyl-CoA + H2O + Oxaloacetate (R00351, EC 2.3.3.1). Catalysed by citrate synthase: BSL056_10410, BSL056_14490.
2. Citrate => Isocitrate. Citrate <=> cis-Aconitate + H2O (R01325, EC 4.2.1.3). Catalysed by aconitate hydratase: BSL056_09635. Then: Isocitrate <=> cis-Aconitate + H2O (R01900, EC 4.2.1.3). Catalysed by aconitate hydratase: BSL056_09635. Alternatively: Citrate <=> Isocitrate (R01324, EC 4.2.1.3). Catalysed by aconitate hydratase: BSL056_09635.
3. Isocitrate => 2-Oxoglutarate. Isocitrate + NADP+ <=> Oxalosuccinate + NADPH + H+ (R01899, EC 1.1.1.42). Catalysed by isocitrate dehydrogenase: BSL056_14485. Then: Oxalosuccinate <=> 2-Oxoglutarate + CO2 (R00268, EC 1.1.1.42). Catalysed by isocitrate dehydrogenase: BSL056_14485. Alternatively: Isocitrate + NADP+ <=> 2-Oxoglutarate + CO2 + NADPH + H+ (R00267, EC 1.1.1.42). Catalysed by isocitrate dehydrogenase: BSL056_14485.

[Reaction sequence 12]
1. L-Glutamate => L-Glutamyl 5-phosphate. ATP + L-Glutamate <=> ADP + L-Glutamyl 5-phosphate (R00239, EC 2.7.2.11). Catalysed by glutamate 5-kinase: BSL056_06360, BSL056_10280.
2. L-Glutamyl 5-phosphate => L-Glutamate 5-semialdehyde. L-Glutamate 5-semialdehyde + Orthophosphate + NADP+ <=> L-Glutamyl 5-phosphate + NADPH + H+ (R03313, EC 1.2.1.41). Catalysed by glutamate-5-semialdehyde dehydrogenase: BSL056_06365, BSL056_10275.
3. L-Glutamate 5-semialdehyde => (S)-1-Pyrroline-5-carboxylate. L-Glutamate 5-semialdehyde <=> (S)-1-Pyrroline-5-carboxylate + H2O (R03314). Non-enzymatic.
4. (S)-1-Pyrroline-5-carboxylate => L-Proline. L-Proline + NADP+ <=> (S)-1-Pyrroline-5-carboxylate + NADPH + H+ (R01251, EC 1.5.1.2). Catalysed by pyrroline-5-carboxylate reductase: BSL056_10285, BSL056_11735.

[Reaction sequence 13]
1. Carbamoyl phosphate + L-Ornithine => L-Citrulline. Carbamoyl phosphate + L-Ornithine <=> Orthophosphate + L-Citrulline (R01398, EC 2.1.3.3). Catalysed by ornithine carbamoyltransferase: BSL056_05540.
2. L-Citrulline + L-Aspartate => N-(L-Arginino)succinate. ATP + L-Citrulline + L-Aspartate <=> AMP + Diphosphate + N-(L-Arginino)succinate (R01954, EC 6.3.4.5). Catalysed by argininosuccinate synthase: BSL056_14595.
3. N-(L-Arginino)succinate => L-Arginine + Fumarate. N-(L-Arginino)succinate <=> Fumarate + L-Arginine (R01086, EC 4.3.2.1). Catalysed by argininosuccinate lyase: BSL056_14590.

[Reaction sequence 14]
1. L-Serine => O-Acetyl-L-serine. L-Serine + Acetyl-CoA <=> O-Acetyl-L-serine + CoA (R00586, EC 2.3.1.30). Catalysed by serine O-acetyltransferase: BSL056_00625, BSL056_05390.
2. O-Acetyl-L-serine + Hydrogen sulfide => L-Cysteine. O-Acetyl-L-serine + Hydrogen sulfide <=> L-Cysteine + Acetate (R00897, EC 2.5.1.47). Catalysed by cysteine synthase: BSL056_00450, BSL056_14925.

[Reaction sequence 15 (genes listed for only part of it)]
1. Phosphoenolpyruvate + D-Erythrose 4-phosphate => 2-Dehydro-3-deoxy-D-arabino-heptonate 7-phosphate. Phosphoenolpyruvate + D-Erythrose 4-phosphate + H2O <=> 2-Dehydro-3-deoxy-D-arabino-heptonate 7-phosphate + Orthophosphate (R01826, EC 2.5.1.54). Catalysed by 3-deoxy-7-phosphoheptulonate synthase / chorismate mutase: BSL056_14815.
2. 2-Dehydro-3-deoxy-D-arabino-heptonate 7-phosphate => 3-Dehydroquinate. 2-Dehydro-3-deoxy-D-arabino-heptonate 7-phosphate <=> 3-Dehydroquinate + Orthophosphate (R03083, EC 4.2.3.4). Catalysed by 3-dehydroquinate synthase: BSL056_11190.
3. 3-Dehydroquinate => 3-Dehydroshikimate. 3-Dehydroquinate <=> 3-Dehydroshikimate + H2O (R03084, EC 4.2.1.10). Catalysed by 3-dehydroquinate dehydratase I: BSL056_01755; 3-dehydroquinate dehydratase II: BSL056_12085.
4. 3-Dehydroshikimate => Shikimate. Reaction R02413. No gene is listed for this step.
5. Shikimate => Shikimate 3-phosphate. ATP + Shikimate <=> ADP + Shikimate 3-phosphate (R02412, EC 2.7.1.71). Catalysed by shikimate kinase: BSL056_01790.
6. Shikimate 3-phosphate => 5-O-(1-Carboxyvinyl)-3-phosphoshikimate. Phosphoenolpyruvate + Shikimate 3-phosphate <=> Orthophosphate + 5-O-(1-Carboxyvinyl)-3-phosphoshikimate (R03460, EC 2.5.1.19). Catalysed by 3-phosphoshikimate 1-carboxyvinyltransferase: BSL056_11140.
7. 5-O-(1-Carboxyvinyl)-3-phosphoshikimate => Chorismate. 5-O-(1-Carboxyvinyl)-3-phosphoshikimate <=> Chorismate + Orthophosphate (R01714, EC 4.2.3.5). Catalysed by chorismate synthase: BSL056_11195.

[Reaction sequence 16]
1. Chorismate => Anthranilate. Chorismate + Ammonia <=> Anthranilate + Pyruvate + H2O (R00985, EC 4.1.3.27). Catalysed by anthranilate synthase component I: BSL056_11180. Alternatively: Chorismate + L-Glutamine <=> Anthranilate + Pyruvate + L-Glutamate (R00986, EC 4.1.3.27). Catalysed by anthranilate synthase component I: BSL056_11180.
2. Anthranilate => N-(5-Phospho-D-ribosyl)anthranilate. N-(5-Phospho-D-ribosyl)anthranilate + Diphosphate <=> Anthranilate + 5-Phospho-alpha-D-ribose 1-diphosphate (R01073, EC 2.4.2.18). Catalysed by anthranilate phosphoribosyltransferase: BSL056_11175.
3. N-(5-Phospho-D-ribosyl)anthranilate <=> 1-(2-Carboxyphenylamino)-1-deoxy-D-ribulose 5-phosphate (R03509, EC 5.3.1.24). Catalysed by phosphoribosylanthranilate isomerase: BSL056_11165.
4. 1-(2-Carboxyphenylamino)-1-deoxy-D-ribulose 5-phosphate => Indoleglycerol phosphate. 1-(2-Carboxyphenylamino)-1-deoxy-D-ribulose 5-phosphate <=> Indoleglycerol phosphate + CO2 + H2O (R03508, EC 4.1.1.48). Catalysed by indole-3-glycerol phosphate synthase: BSL056_11170.
5. Indoleglycerol phosphate => L-Tryptophan. L-Serine + Indoleglycerol phosphate <=> L-Tryptophan + D-Glyceraldehyde 3-phosphate + H2O (R02722, EC 4.2.1.20). Catalysed by tryptophan synthase alpha chain: BSL056_11155; tryptophan synthase beta chain: BSL056_11160.

[Reaction sequence 17]
1. Chorismate <=> Prephenate (R01715, EC 5.4.99.5). Catalysed by chorismate mutase: BSL056_11185; chorismate mutase: BSL056_13320; 3-deoxy-7-phosphoheptulonate synthase / chorismate mutase: BSL056_14815.
2. Prephenate => Phenylpyruvate. Prephenate <=> Phenylpyruvate + H2O + CO2 (R01373, EC 4.2.1.51). Catalysed by prephenate dehydratase: BSL056_13315.
3. Phenylpyruvate => L-Phenylalanine. L-Phenylalanine + 2-Oxoglutarate <=> Phenylpyruvate + L-Glutamate (R00694, EC 2.6.1.9). Catalysed by histidinol-phosphate aminotransferase: BSL056_11150.

[Reaction sequence 18]
1. Chorismate => Prephenate. Reaction R01715 (BSL056_11185, BSL056_13320, BSL056_14815), as in step 1 of reaction sequence 17.
2. Prephenate => 3-(4-Hydroxyphenyl)pyruvate. Prephenate + NAD+ <=> 3-(4-Hydroxyphenyl)pyruvate + CO2 + NADH + H+ (R01728, EC 1.3.1.12). Catalysed by prephenate dehydrogenase: BSL056_11145.
3. 3-(4-Hydroxyphenyl)pyruvate => L-Tyrosine. L-Tyrosine + 2-Oxoglutarate <=> 3-(4-Hydroxyphenyl)pyruvate + L-Glutamate (R00734, EC 2.6.1.9). Catalysed by histidinol-phosphate aminotransferase: BSL056_11150.

[Reaction sequence 19 (genes listed for only part of it)]
1. Pyruvate => (R)-2-Methylmalate. Reaction R07399. No gene is listed for this step.
2. (R)-2-Methylmalate => 2-Methylmaleate. (R)-2-Methylmalate <=> 2-Methylmaleate + H2O (R03896, EC 4.2.1.35). Catalysed by 3-isopropylmalate/(R)-2-methylmalate dehydratase large subunit: BSL056_13770; 3-isopropylmalate/(R)-2-methylmalate dehydratase small subunit: BSL056_13765.
3. 2-Methylmaleate => D-erythro-3-Methylmalate. 2-Methylmaleate + H2O <=> D-erythro-3-Methylmalate (R03898, EC 4.2.1.35). Catalysed by 3-isopropylmalate/(R)-2-methylmalate dehydratase large subunit: BSL056_13770; 3-isopropylmalate/(R)-2-methylmalate dehydratase small subunit: BSL056_13765.
4. D-erythro-3-Methylmalate => 2-Oxobutanoate. 2-Oxobutanoate + CO2 + NADH + H+ <=> D-erythro-3-Methylmalate + NAD+ (R00994, EC 1.1.1.85). Catalysed by 3-isopropylmalate dehydrogenase: BSL056_13775.

[Further reactions]
N-Succinyl-2-L-amino-6-oxoheptanedioate => N-Succinyl-LL-2,6-diaminoheptanedioate. N-Succinyl-LL-2,6-diaminoheptanedioate + 2-Oxoglutarate <=> N-Succinyl-2-L-amino-6-oxoheptanedioate + L-Glutamate (R04475, EC 2.6.1.17). Catalysed by acetylornithine/N-succinyldiaminopimelate aminotransferase: argD.
N-Acetyl-L-citrulline => L-Citrulline. N-Acetyl-L-citrulline + H2O <=> Acetate + L-Citrulline (R09107, EC 3.5.1.16). Catalysed by acetylornithine deacetylase: BSL056_03245.
L-Threonine => 2-Oxobutanoate. L-Threonine <=> 2-Oxobutanoate + Ammonia (R00996, EC 4.3.1.19). Catalysed by threonine dehydratase: BSL056_10740.
L-Arginine => L-Ornithine + Urea. L-Arginine + H2O <=> L-Ornithine + Urea (R00551, EC 3.5.3.1). Catalysed by arginase: BSL056_01060.
O-Phospho-L-homoserine => L-Threonine. O-Phospho-L-homoserine + H2O <=> L-Threonine + Orthophosphate (R01466, EC 4.2.3.1). Catalysed by threonine synthase: BSL056_09765, BSL056_16245.
L-Arogenate => L-Phenylalanine. L-Arogenate <=> L-Phenylalanine + H2O + CO2 (R00691, EC 4.2.1.51). Catalysed by prephenate dehydratase: BSL056_13315.
D-Ribose 5-phosphate => 5-Phospho-alpha-D-ribose 1-diphosphate. ATP + D-Ribose 5-phosphate <=> AMP + 5-Phospho-alpha-D-ribose 1-diphosphate (R01049, EC 2.7.6.1). Catalysed by ribose-phosphate pyrophosphokinase: BSL056_00330.
L-Aspartate 4-semialdehyde => L-2,4-Diaminobutanoate. L-Glutamate + L-Aspartate 4-semialdehyde <=> 2-Oxoglutarate + L-2,4-Diaminobutanoate (R06977, EC 2.6.1.76). Catalysed by diaminobutyrate-2-oxoglutarate transaminase: BSL056_05395.
Pyruvate => Oxaloacetate. ATP + Pyruvate + HCO3- <=> ADP + Orthophosphate + Oxaloacetate (R00344, EC 6.4.1.1). Catalysed by pyruvate carboxylase: BSL056_07170.
3-Methyl-2-oxobutanoic acid => alpha-Isopropylmalate. alpha-Isopropylmalate + CoA <=> Acetyl-CoA + 3-Methyl-2-oxobutanoic acid + H2O (R01213, EC 2.3.3.13). Catalysed by 2-isopropylmalate synthase: BSL056_03060, BSL056_13780.
alpha-Isopropylmalate => (2R,3S)-3-Isopropylmalate. (2R,3S)-3-Isopropylmalate <=> alpha-Isopropylmalate (R10170, EC 4.2.1.33). Catalysed by 3-isopropylmalate/(R)-2-methylmalate dehydratase large subunit: BSL056_13770; 3-isopropylmalate/(R)-2-methylmalate dehydratase small subunit: BSL056_13765.
(2R,3S)-3-Isopropylmalate => 4-Methyl-2-oxopentanoate. (2R,3S)-3-Isopropylmalate + NAD+ <=> 4-Methyl-2-oxopentanoate + CO2 + NADH + H+ (R10052, EC 1.1.1.85). Catalysed by 3-isopropylmalate dehydrogenase: BSL056_13775.
L-Aspartate => L-Asparagine. ATP + L-Aspartate + L-Glutamine + H2O <=> AMP + Diphosphate + L-Asparagine + L-Glutamate (R00578, EC 6.3.5.4). Catalysed by asparagine synthase (glutamine-hydrolysing): BSL056_05345, BSL056_15135.
L-Glutamate => L-Glutamine. ATP + L-Glutamate + Ammonia <=> ADP + Orthophosphate + L-Glutamine (R00253, EC 6.3.1.2). Catalysed by glutamine synthetase: BSL056_09345.
L-Glutamine => L-Glutamate. 2 L-Glutamate + NADP+ <=> L-Glutamine + 2-Oxoglutarate + NADPH + H+ (R00114, EC 1.4.1.13). Catalysed by glutamate synthase (NADPH) large chain: BSL056_10240; glutamate synthase (NADPH) small chain: BSL056_10235.
Glycine <=> L-Serine. 5,10-Methylenetetrahydrofolate + Glycine + H2O <=> Tetrahydrofolate + L-Serine (R00945, EC 2.1.2.1). Catalysed by glycine hydroxymethyltransferase: BSL056_18335.
L-Serine => Pyruvate. L-Serine <=> Pyruvate + Ammonia (R00220, EC 4.3.1.17, 4.3.1.19). Catalysed by L-serine dehydratase: BSL056_07715, BSL056_07720; threonine dehydratase: BSL056_10740.
(S)-1-Pyrroline-5-carboxylate => L-Proline. L-Proline + NAD+ <=> (S)-1-Pyrroline-5-carboxylate + NADH + H+ (R01248, EC 1.5.1.2). Catalysed by pyrroline-5-carboxylate reductase: BSL056_10285, BSL056_11735.
O-Phospho-L-serine => L-Cysteine. O-Phospho-L-serine + Hydrogen sulfide <=> L-Cysteine + Orthophosphate (R07274, EC 2.5.1.47). Catalysed by cysteine synthase: BSL056_00450, BSL056_14925.
L-Histidinol => L-Histidine. L-Histidinol + 2 NAD+ + H2O <=> L-Histidine + 2 NADH + 2 H+ (R01158, EC 1.1.1.23). Catalysed by histidinol dehydrogenase: BSL056_17380.
L-Leucine <=> 4-Methyl-2-oxopentanoate. L-Leucine + 2-Oxoglutarate <=> 4-Methyl-2-oxopentanoate + L-Glutamate (R01090, EC 2.6.1.42). Catalysed by branched-chain amino acid aminotransferase: BSL056_13800, BSL056_19090.

Name of this pathway: Biosynthesis of amino acids - Bacillus safensis
KEGG pathway bsaf01230
Class: Pathway map

[Modules complete in this genome]
Valine/isoleucine biosynthesis, pyruvate => valine / 2-oxobutanoate => isoleucine (M00019)
Serine biosynthesis, glycerate-3P => serine (M00020)
Cysteine biosynthesis, serine => cysteine (M00021)
Histidine biosynthesis, PRPP => histidine (M00026)
Ornithine biosynthesis, glutamate => ornithine (M00028)
Formaldehyde assimilation, ribulose monophosphate pathway (M00345)
Citrate cycle, first carbon oxidation, oxaloacetate => 2-oxoglutarate (M00010)
Glycolysis, core module involving three-carbon compounds (M00002)
PRPP biosynthesis, ribose-5P => PRPP (M00005)
Lysine biosynthesis, acetyl-DAP pathway, aspartate => lysine (M00525)
Pentose phosphate pathway, non-oxidative phase, fructose-6P => ribose-5P (M00007)
Proline biosynthesis, glutamate => proline (M00015)
Methionine biosynthesis, aspartate => homoserine => methionine (M00017)
Threonine biosynthesis, aspartate => homoserine => threonine (M00018)
Isoleucine biosynthesis, threonine => 2-oxobutanoate => isoleucine (M00570)
Leucine biosynthesis, 2-oxoisovalerate => 2-oxoisocaproate (M00432)
Cysteine biosynthesis, methionine => cysteine (M00609)
Arginine biosynthesis, ornithine => arginine (M00844)
